# Sphingolipid metabolism - Thermoanaerobacter sp. RKWS2
KEGG pathway thez00600
Organism: Thermoanaerobacter sp. RKWS2 (Prokaryotes > Bacteria > Clostridia > Thermoanaerobacter)
Derived from the reference map by orthology, which does not show that the pathway is active here.
Only part of this genome's gene assignments is listed here.
Class: Metabolism > Lipid metabolism

## Reactions
  Lactosylceramide => Glucosylceramide. Lactosylceramide + H2O <=> Glucosylceramide + D-Galactose (R03355, EC 3.2.1.23). Catalysed by beta-galactosidase: OEI98_002216.
